One subsystem of I48 (AGStecher/OMM12-Resource), a genome-scale metabolic model of Bacteroides caecimuris: 5 reactions and 1 gene.

1. GTP 7,8-8,9-dihydrolase, EC 3.5.4.16
   H2O + GTP => 2 H+ + Formate + 7,8-Dihydroneopterin 3'-triphosphate  (cytosol)
   Genes: QQR18732_1

2. formamidopyrimidine nucleoside triphosphate amidohydrolase, EC 3.5.4.16
   H2O + Formamidopyrimidine nucleoside triphosphate <=> H+ + Formate + 2,5-Diaminopyrimidine nucleoside triphosphate  (cytosol)
   Genes: QQR18732_1

3. 2,5-Diaminopyrimidine nucleoside triphosphate mutase, EC 3.5.4.16
   2,5-Diaminopyrimidine nucleoside triphosphate <=> 2,5-Diamino-6-(5'-triphosphoryl-3',4'-trihydroxy-2'-oxopentyl)- amino-4-oxopyrimidine  (cytosol)
   Genes: QQR18732_1

4. 2-Amino-4-hydroxy-6-(erythro-1,2,3-trihydroxypropyl) dihydropteridine triphosphate hydrolase, EC 3.5.4.16
   2,5-Diamino-6-(5'-triphosphoryl-3',4'-trihydroxy-2'-oxopentyl)- amino-4-oxopyrimidine => H2O + 7,8-Dihydroneopterin 3'-triphosphate  (cytosol)
   Genes: QQR18732_1

5. GTP 8,9-hydrolase, EC 3.5.4.16
   H2O + GTP => H+ + Formamidopyrimidine nucleoside triphosphate  (cytosol)
   Genes: QQR18732_1

Subsystem: drosopterin and aurodrosopterin biosynthesis